One subsystem of AGORA2 Lactobacillus gasseri SV 16A US, a genome-scale metabolic model of Lactobacillus gasseri SV 16A US, version 2.01: 8 reactions and 7 genes.
Reactions are grouped by the subsystem they have in other AGORA2 strains.

- L-alanine <-> D-alanine in the cytoplasm. Alanine Racemase (EC 5.1.1.1), encoded by 575604.3.1285.peg.
- 2 D-alanine + ATP -> ADP + D-Alanyl-D-alanine + proton + hydrogenphosphate in the cytoplasm. D-alanine--D-alanine ligase (EC 6.3.2.4), no gene assigned.
- N(omega)-(L-Arginino)succinate <-> L-arginine + Fumarate in the cytoplasm. Argininosuccinate Lyase (EC 4.3.2.1), encoded by 575604.3.1145_25.peg.
- N-acetyl-L-aspartate(2-) + Water -> Acetate + L-aspartate in the cytoplasm. N-Acetyl-L-Aspartate Amidohydrolase (EC 3.5.1.15), encoded by HMPREF5175_RS02640.
- L-aspartate + ATP + L-glutamine + Water -> AMP + L-asparagine + L-glutamate + proton + Diphosphate in the cytoplasm. Asparagine Synthase (Glutamine-Hydrolysing) (EC 6.3.5.4), encoded by 575604.3.1416_11.peg.
- L-asparagine + Water -> L-aspartate + Ammonium in the cytoplasm. L-Asparagine Amidohydrolase / Cyanoamino Acid Metabolism / Nitrogen Metabolism Ec:3.5.1.1 Ec:3.5.1.38, encoded by 575604.3.287_16.peg.
- L-aspartate + ATP + Ammonium -> AMP + L-asparagine + proton + Diphosphate in the cytoplasm. asparagine synthetase (EC 6.3.1.1), encoded by 575604.3.1660.peg.
- 2-Oxoglutarate + L-aspartate <-> L-glutamate + Oxaloacetate in the cytoplasm. Aspartate Transaminase (EC 2.6.1.1), encoded by 575604.3.707.peg.

Subsystem: Alanine and aspartate metabolism